Pathway: Metabolic pathways - Mycolicibacterium poriferae (part 4 of 9)
KEGG pathway mpof01100
Organism: Mycolicibacterium poriferae (Prokaryotes > Bacteria > Actinomycetota > Mycolicibacterium)
Derived from the reference map by orthology, which does not show that the pathway is active here.

Guanine ribonucleotide degradation, GMP => Urate (module M00959, complete in this genome)
2. Guanosine <=> Guanine. Guanosine + Orthophosphate <=> Guanine + alpha-D-Ribose 1-phosphate (R02147, EC 2.4.2.1). Catalysed by purine-nucleoside phosphorylase: punA; purine-nucleoside/S-methyl-5'-thioadenosine phosphorylase / adenosine deaminase: MPOR_38260.
3. Guanine <=> Xanthine. Guanine + H2O <=> Xanthine + Ammonia (R01676, EC 3.5.4.3). Catalysed by guanine deaminase: MPOR_09840.
4. Xanthine <=> Urate. Reaction R02103 (MPOR_09470, MPOR_09480, MPOR_09490), as in step 1 of module M00546.

Serine biosynthesis, glycerate-3P => serine (module M00020, complete in this genome)
1. 3-Phospho-D-glycerate <=> 3-Phosphonooxypyruvate. 3-Phospho-D-glycerate + NAD+ <=> 3-Phosphonooxypyruvate + NADH + H+ (R01513, EC 1.1.1.95). Catalysed by D-3-phosphoglycerate dehydrogenase / 2-oxoglutarate reductase: serA (MPOR_24620).
2. 3-Phosphonooxypyruvate <=> O-Phospho-L-serine. O-Phospho-L-serine + 2-Oxoglutarate <=> 3-Phosphonooxypyruvate + L-Glutamate (R04173, EC 2.6.1.52). Catalysed by phosphoserine aminotransferase: serC (MPOR_51450).
3. O-Phospho-L-serine <=> L-Serine. O-Phospho-L-serine + H2O <=> L-Serine + Orthophosphate (R00582, EC 3.1.3.3). Catalysed by phosphoserine phosphatase: serB (MPOR_24150).

C10-C20 isoprenoid biosynthesis, bacteria (module M00364, complete in this genome)
1. Dimethylallyl diphosphate + Isopentenyl diphosphate <=> Geranyl diphosphate. Dimethylallyl diphosphate + Isopentenyl diphosphate <=> Diphosphate + Geranyl diphosphate (R01658, EC 2.5.1.1). Catalysed by geranylgeranyl diphosphate synthase, type I: MPOR_18230, MPOR_38430.
2. Geranyl diphosphate + Isopentenyl diphosphate <=> trans,trans-Farnesyl diphosphate. Geranyl diphosphate + Isopentenyl diphosphate <=> Diphosphate + trans,trans-Farnesyl diphosphate (R02003, EC 2.5.1.10). Catalysed by geranylgeranyl diphosphate synthase, type I: MPOR_18230, MPOR_38430.
3. trans,trans-Farnesyl diphosphate + Isopentenyl diphosphate <=> Geranylgeranyl diphosphate. trans,trans-Farnesyl diphosphate + Isopentenyl diphosphate <=> Diphosphate + Geranylgeranyl diphosphate (R02061, EC 2.5.1.29). Catalysed by geranylgeranyl diphosphate synthase, type I: MPOR_18230, MPOR_38430.

Proline biosynthesis, glutamate => proline (module M00015, complete in this genome)
1. L-Glutamate <=> L-Glutamyl 5-phosphate. ATP + L-Glutamate <=> ADP + L-Glutamyl 5-phosphate (R00239, EC 2.7.2.11). Catalysed by glutamate 5-kinase: proB (MPOR_41000).
2. L-Glutamyl 5-phosphate <=> L-Glutamate 5-semialdehyde. L-Glutamate 5-semialdehyde + Orthophosphate + NADP+ <=> L-Glutamyl 5-phosphate + NADPH + H+ (R03313, EC 1.2.1.41). Catalysed by glutamate-5-semialdehyde dehydrogenase: proA (MPOR_40880).
3. L-Glutamate 5-semialdehyde <=> (S)-1-Pyrroline-5-carboxylate. L-Glutamate 5-semialdehyde <=> (S)-1-Pyrroline-5-carboxylate + H2O (R03314). Non-enzymatic.
4. (S)-1-Pyrroline-5-carboxylate <=> L-Proline. L-Proline + NADP+ <=> (S)-1-Pyrroline-5-carboxylate + NADPH + H+ (R01251, EC 1.5.1.2). Catalysed by pyrroline-5-carboxylate reductase: proC (MPOR_11820).

Acylglycerol degradation (module M00098, complete in this genome)
1. Triacylglycerol <=> 1,2-Diacyl-sn-glycerol. Triacylglycerol + H2O <=> 1,2-Diacyl-sn-glycerol + Fatty acid (R02250, EC 3.1.1.3). Catalysed by triacylglycerol lipase: MPOR_20340.
2. 1,2-Diacyl-sn-glycerol <=> 1-Acylglycerol. 1,2-Diacyl-sn-glycerol + H2O <=> 1-Acylglycerol + Fatty acid (R02687, EC 3.1.1.3). Catalysed by triacylglycerol lipase: MPOR_20340.
3. 1-Acylglycerol <=> Glycerol. 1-Acylglycerol + H2O <=> Glycerol + Fatty acid (R01351, EC 3.1.1.23). Catalysed by acylglycerol lipase: MPOR_07240.

Propanoyl-CoA metabolism, propanoyl-CoA => succinyl-CoA (module M00741, complete in this genome)
1. Propanoyl-CoA <=> (S)-Methylmalonyl-CoA. ATP + Propanoyl-CoA + HCO3- <=> ADP + Orthophosphate + (S)-Methylmalonyl-CoA (R01859, EC 6.4.1.3). Catalysed by acetyl-CoA/propionyl-CoA/long-chain acyl-CoA carboxylase, biotin carboxylase, biotin carboxyl carrier protein: MPOR_19050; acetyl-CoA/propionyl-CoA carboxylase carboxyl transferase subunit: MPOR_39310; propionyl-CoA/long-chain acyl-CoA carboxylase carboxyl transferase subunit: MPOR_19480; acyl-CoA carboxylase epsilon subunit: MPOR_19470.
2. (S)-Methylmalonyl-CoA <=> (R)-Methylmalonyl-CoA. (R)-Methylmalonyl-CoA <=> (S)-Methylmalonyl-CoA (R02765, EC 5.1.99.1). Catalysed by methylmalonyl-CoA/ethylmalonyl-CoA epimerase: mce (MPOR_44040).
3. (R)-Methylmalonyl-CoA <=> Succinyl-CoA (R00833, EC 5.4.99.2). Catalysed by methylmalonyl-CoA mutase: mutA (MPOR_30750), MPOR_30760; methylmalonyl-CoA mutase, N-terminal domain: MPOR_43630; methylmalonyl-CoA mutase, C-terminal domain: MPOR_43620.

Pyruvate oxidation, pyruvate => acetyl-CoA (module M00307, complete in this genome)
1. Pyruvate + Thiamin diphosphate => 2-(alpha-Hydroxyethyl)thiamine diphosphate. Pyruvate + Thiamin diphosphate <=> 2-(alpha-Hydroxyethyl)thiamine diphosphate + CO2 (R00014, EC 1.2.4.1, 2.2.1.6). Catalysed by pyruvate dehydrogenase E1 component: aceE (MPOR_39250); acetolactate synthase I/II/III large subunit: MPOR_13020, ilvB, MPOR_50720, ilvX; acetolactate synthase I/III small subunit: ilvH.
2. 2-(alpha-Hydroxyethyl)thiamine diphosphate + Enzyme N6-(lipoyl)lysine <=> [Dihydrolipoyllysine-residue acetyltransferase] S-acetyldihydrolipoyllysine + Thiamin diphosphate (R03270, EC 1.2.4.1). Catalysed by pyruvate dehydrogenase E1 component: aceE.
3. [Dihydrolipoyllysine-residue acetyltransferase] S-acetyldihydrolipoyllysine => Acetyl-CoA + Enzyme N6-(dihydrolipoyl)lysine. Acetyl-CoA + Enzyme N6-(dihydrolipoyl)lysine <=> CoA + [Dihydrolipoyllysine-residue acetyltransferase] S-acetyldihydrolipoyllysine (R02569, EC 2.3.1.12). Catalysed by pyruvate dehydrogenase E2 component (dihydrolipoyllysine-residue acetyltransferase): MPOR_38840.
- Alternative to steps 1-3: Pyruvate <=> Acetyl-CoA. Pyruvate + CoA + NAD+ <=> Acetyl-CoA + CO2 + NADH + H+ (R00209, EC 1.2.1.104). Catalysed by pyruvate dehydrogenase E1 component: aceE; dihydrolipoyl dehydrogenase: lpdA; pyruvate dehydrogenase E2 component (dihydrolipoyllysine-residue acetyltransferase): MPOR_38840. Alternatively: 2 Reduced ferredoxin + Acetyl-CoA + CO2 + 2 H+ <=> 2 Oxidized ferredoxin + Pyruvate + CoA (R01196, EC 1.2.7.11). Catalysed by 2-oxoglutarate/2-oxoacid ferredoxin oxidoreductase subunit alpha: MPOR_41210; 2-oxoglutarate/2-oxoacid ferredoxin oxidoreductase subunit beta: orB.
4. Enzyme N6-(dihydrolipoyl)lysine <=> Enzyme N6-(lipoyl)lysine. Reaction R07618 (lpdA), as in step 6 of module M00009.

Phosphatidylcholine (PC) biosynthesis, PE => PC (module M00091, complete in this genome)
1. Phosphatidylethanolamine <=> Phosphatidyl-N-methylethanolamine. S-Adenosyl-L-methionine + Phosphatidylethanolamine <=> S-Adenosyl-L-homocysteine + Phosphatidyl-N-methylethanolamine (R02056, EC 2.1.1.17). Catalysed by phosphatidylethanolamine/phosphatidyl-N-methylethanolamine N-methyltransferase: MPOR_13620.
2. Phosphatidyl-N-methylethanolamine <=> Phosphatidyl-N-dimethylethanolamine. S-Adenosyl-L-methionine + Phosphatidyl-N-methylethanolamine <=> S-Adenosyl-L-homocysteine + Phosphatidyl-N-dimethylethanolamine (R03424, EC 2.1.1.71). Catalysed by phosphatidylethanolamine/phosphatidyl-N-methylethanolamine N-methyltransferase: MPOR_13620.
3. Phosphatidyl-N-dimethylethanolamine <=> Phosphatidylcholine. S-Adenosyl-L-methionine + Phosphatidyl-N-dimethylethanolamine <=> S-Adenosyl-L-homocysteine + Phosphatidylcholine (R01320, EC 2.1.1.71). Catalysed by phosphatidylethanolamine/phosphatidyl-N-methylethanolamine N-methyltransferase: MPOR_13620.

Phosphatidylethanolamine (PE) biosynthesis, PA => PS => PE (module M00093, complete in this genome)
1. Phosphatidate <=> CDP-diacylglycerol. CTP + Phosphatidate <=> Diphosphate + CDP-diacylglycerol (R01799, EC 2.7.7.41). Catalysed by phosphatidate cytidylyltransferase: cdsA (MPOR_25500).
2. CDP-diacylglycerol <=> Phosphatidylserine. CDP-diacylglycerol + L-Serine <=> CMP + Phosphatidylserine (R01800, EC 2.7.8.8). Catalysed by CDP-diacylglycerol---serine O-phosphatidyltransferase: MPOR_10910.
3. Phosphatidylserine <=> Phosphatidylethanolamine. Phosphatidylserine <=> Phosphatidylethanolamine + CO2 (R02055, EC 4.1.1.65). Catalysed by phosphatidylserine decarboxylase: psd (MPOR_10920).

GDP-Man biosynthesis, Fru-6P => GDP-Man (module M01000, complete in this genome)
1. D-Fructose 6-phosphate <=> D-Mannose 6-phosphate. D-Mannose 6-phosphate <=> D-Fructose 6-phosphate (R00772, EC 5.3.1.8). Catalysed by mannose-6-phosphate isomerase: manA (MPOR_20240).
2. D-Mannose 6-phosphate <=> D-Mannose 1-phosphate (R01818, EC 5.4.2.8). Catalysed by phosphomannomutase: MPOR_18460, manB (MPOR_20220).
3. D-Mannose 1-phosphate <=> GDP-mannose. GTP + D-Mannose 1-phosphate <=> Diphosphate + GDP-mannose (R00885, EC 2.7.7.13). Catalysed by mannose-1-phosphate guanylyltransferase: MPOR_20140.

Cysteine biosynthesis, homocysteine + serine => cysteine (module M00338, complete in this genome)
1. L-Serine + L-Homocysteine <=> L-Cystathionine. L-Serine + L-Homocysteine <=> L-Cystathionine + H2O (R01290, EC 4.2.1.22). Catalysed by cystathionine beta-synthase: MPOR_47390.
2. L-Cystathionine <=> L-Cysteine. L-Cystathionine + H2O <=> L-Cysteine + Ammonia + 2-Oxobutanoate (R01001, EC 4.4.1.1). Catalysed by cystathionine gamma-lyase: MPOR_24760.

Phosphate acetyltransferase-acetate kinase pathway, acetyl-CoA => acetate (module M00579, complete in this genome)
1. Acetyl-CoA <=> Acetyl phosphate. Acetyl-CoA + Orthophosphate <=> CoA + Acetyl phosphate (R00230, EC 2.3.1.8). Catalysed by phosphate acetyltransferase: pta (MPOR_10420).
2. Acetyl phosphate <=> Acetate. ATP + Acetate <=> ADP + Acetyl phosphate (R00315, EC 2.7.2.1). Catalysed by acetate kinase: ackA (MPOR_10430).

Proline degradation, proline => glutamate (module M00970, complete in this genome)
1. L-Proline <=> (S)-1-Pyrroline-5-carboxylate. L-Proline + Quinone <=> (S)-1-Pyrroline-5-carboxylate + Hydroquinone (R01253, EC 1.5.5.2). Catalysed by RHH-type transcriptional regulator, proline utilization regulon repressor / proline dehydrogenase / delta 1-pyrroline-5-carboxylate dehydrogenase: MPOR_45890.
2. (S)-1-Pyrroline-5-carboxylate <=> L-Glutamate 5-semialdehyde. L-Glutamate 5-semialdehyde <=> (S)-1-Pyrroline-5-carboxylate + H2O (R03314). Non-enzymatic.
3. L-Glutamate 5-semialdehyde <=> L-Glutamate. L-Glutamate 5-semialdehyde + NADP+ + H2O <=> L-Glutamate + NADPH + H+ (R13148, EC 1.2.1.88). Catalysed by RHH-type transcriptional regulator, proline utilization regulon repressor / proline dehydrogenase / delta 1-pyrroline-5-carboxylate dehydrogenase: MPOR_45890.

UDP-Galf biosynthesis, UDP-Glc => UDP-Galf (module M01004, complete in this genome)
1. UDP-glucose <=> UDP-alpha-D-galactose (R00291, EC 5.1.3.2). Catalysed by UDP-glucose 4-epimerase: MPOR_00390, galE (MPOR_04290), MPOR_11840.
2. UDP-alpha-D-galactose <=> UDP-alpha-D-galactofuranose (R00505, EC 5.4.99.9). Catalysed by UDP-galactopyranose mutase: glf (MPOR_02640).

Meromycolic acid biosynthesis, initiation and elongation FAS II (KasA and KasB) (module M00886, partly present)
1. Acetyl-CoA <=> Malonyl-CoA. Reaction R00742 (MPOR_20700, MPOR_19050, MPOR_39310), as in step 1 of module M00082.
2. Malonyl-CoA + Acyl-carrier protein <=> Malonyl-[acyl-carrier protein]. Reaction R01626 (fabD, MPOR_42450), as in step 2 of module M00082.
3. Long-chain acyl-CoA + Malonyl-[acyl-carrier protein] => Long-chain 3-oxoacyl-[acyl-carrier protein]. Reaction R13257. No gene is listed for this step.
4. From the product of step 2: Long-chain acyl-[acyl-carrier protein] + Malonyl-[acyl-carrier protein] => Long-chain 3-oxoacyl-[acyl-carrier protein]. Long-chain acyl-[acyl-carrier protein] + Malonyl-[acyl-carrier protein] <=> Long-chain 3-oxoacyl-[acyl-carrier protein] + CO2 + Acyl-carrier protein (R13258, EC 2.3.1.293). Catalysed by meromycolic acid 3-oxoacyl-[acyl-carrier protein] synthase I: MPOR_39290, kasB (MPOR_50690).
5. Long-chain 3-oxoacyl-[acyl-carrier protein] => Long-chain (3R)-3-hydroxyacyl-[acyl-carrier protein]. Long-chain (3R)-3-hydroxyacyl-[acyl-carrier protein] + NADP+ <=> Long-chain 3-oxoacyl-[acyl-carrier protein] + NADPH + H+ (R13259, EC 1.1.1.-). Catalysed by meromycolic acid 3-oxoacyl-[acyl-carrier protein] reductase: fabG_2 (MPOR_30670).
6. Long-chain (3R)-3-hydroxyacyl-[acyl-carrier protein] => Long-chain trans-2-enoyl-[acyl-carrier protein]. Long-chain (3R)-3-hydroxyacyl-[acyl-carrier protein] <=> Long-chain trans-2-enoyl-[acyl-carrier protein] + H2O (R13260, EC 4.2.1.-). Catalysed by meromycolic acid (3R)-3-hydroxyacyl-[acyl-carrier protein] dehydratase HadA: MPOR_15060; meromycolic acid (3R)-3-hydroxyacyl-[acyl-carrier protein] dehydratase HadB: hadB (MPOR_15070); meromycolic acid (3R)-3-hydroxyacyl-[acyl-carrier protein] dehydratase HadAB: MPOR_04520.
7. Long-chain trans-2-enoyl-[acyl-carrier protein] => Long-chain acyl-[acyl-carrier protein]. Long-chain acyl-[acyl-carrier protein] + NAD+ <=> Long-chain trans-2-enoyl-[acyl-carrier protein] + NADH + H+ (R13261, EC 1.3.1.118). Catalysed by meromycolic acid enoyl-[acyl-carrier protein] reductase: inhA (MPOR_30680).
8. From the product of step 2: Very-long-chain acyl-[acyl-carrier protein] + Malonyl-[acyl-carrier protein] => Very-long-chain 3-oxoacyl-[acyl-carrier protein]. Very-long-chain acyl-[acyl-carrier protein] + Malonyl-[acyl-carrier protein] <=> Very-long-chain 3-oxoacyl-[acyl-carrier protein] + CO2 + Acyl-carrier protein (R13262, EC 2.3.1.293). Catalysed by meromycolic acid 3-oxoacyl-[acyl-carrier protein] synthase I: MPOR_39290, kasB.
9. Very-long-chain 3-oxoacyl-[acyl-carrier protein] => Very-long-chain (3R)-3-hydroxyacyl-[acyl-carrier protein]. Very-long-chain (3R)-3-hydroxyacyl-[acyl-carrier protein] + NADP+ <=> Very-long-chain 3-oxoacyl-[acyl-carrier protein] + NADPH + H+ (R13263, EC 1.1.1.-). Catalysed by meromycolic acid 3-oxoacyl-[acyl-carrier protein] reductase: fabG_2.
10. Very-long-chain (3R)-3-hydroxyacyl-[acyl-carrier protein] => Very-long-chain trans-2-enoyl-[acyl-carrier protein]. Very-long-chain (3R)-3-hydroxyacyl-[acyl-carrier protein] <=> Very-long-chain trans-2-enoyl-[acyl-carrier protein] + H2O (R13264, EC 4.2.1.-). Catalysed by meromycolic acid (3R)-3-hydroxyacyl-[acyl-carrier protein] dehydratase HadA: MPOR_15060; meromycolic acid (3R)-3-hydroxyacyl-[acyl-carrier protein] dehydratase HadB: hadB; meromycolic acid (3R)-3-hydroxyacyl-[acyl-carrier protein] dehydratase HadAB: MPOR_04520.
11. Very-long-chain trans-2-enoyl-[acyl-carrier protein] => Very-long-chain acyl-[acyl-carrier protein]. Very-long-chain acyl-[acyl-carrier protein] + NAD+ <=> Very-long-chain trans-2-enoyl-[acyl-carrier protein] + NADH + H+ (R13265, EC 1.3.1.118). Catalysed by meromycolic acid enoyl-[acyl-carrier protein] reductase: inhA.
12. From the product of step 2: Ultra-long-chain mono-unsaturated acyl-[acyl-carrier protein] + Malonyl-[acyl-carrier protein] <=> Ultra-long-chain mono-unsaturated 3-oxo-fatty acyl-[acyl-carrier protein]. Ultra-long-chain mono-unsaturated acyl-[acyl-carrier protein] + Malonyl-[acyl-carrier protein] <=> Ultra-long-chain mono-unsaturated 3-oxo-fatty acyl-[acyl-carrier protein] + CO2 + Acyl-carrier protein (R13266, EC 2.3.1.293). Catalysed by meromycolic acid 3-oxoacyl-[acyl-carrier protein] synthase I: MPOR_39290, kasB.
13. Ultra-long-chain mono-unsaturated 3-oxo-fatty acyl-[acyl-carrier protein] <=> Ultra-long-chain mono-unsaturated (3R)-3-hydroxyacyl-[acyl-carrier protein]. Ultra-long-chain mono-unsaturated (3R)-3-hydroxyacyl-[acyl-carrier protein] + NADP+ <=> Ultra-long-chain mono-unsaturated 3-oxo-fatty acyl-[acyl-carrier protein] + NADPH + H+ (R13267, EC 1.1.1.-). Catalysed by meromycolic acid 3-oxoacyl-[acyl-carrier protein] reductase: fabG_2.
14. Ultra-long-chain mono-unsaturated (3R)-3-hydroxyacyl-[acyl-carrier protein] <=> Ultra-long-chain mono-unsaturated trans-2-enoyl-[acyl-carrier protein]. Ultra-long-chain mono-unsaturated (3R)-3-hydroxyacyl-[acyl-carrier protein] <=> Ultra-long-chain mono-unsaturated trans-2-enoyl-[acyl-carrier protein] + H2O (R13268, EC 4.2.1.-). Catalysed by meromycolic acid (3R)-3-hydroxyacyl-[acyl-carrier protein] dehydratase HadA: MPOR_15060; meromycolic acid (3R)-3-hydroxyacyl-[acyl-carrier protein] dehydratase HadB: hadB; meromycolic acid (3R)-3-hydroxyacyl-[acyl-carrier protein] dehydratase HadAB: MPOR_04520.
15. Ultra-long-chain mono-unsaturated trans-2-enoyl-[acyl-carrier protein] <=> Ultra-long-chain mono-unsaturated acyl-[acyl-carrier protein]. Ultra-long-chain mono-unsaturated acyl-[acyl-carrier protein] + NAD+ <=> Ultra-long-chain mono-unsaturated trans-2-enoyl-[acyl-carrier protein] + NADH + H+ (R13269, EC 1.3.1.118). Catalysed by meromycolic acid enoyl-[acyl-carrier protein] reductase: inhA.
16. From the product of step 2: Ultra-long-chain di-unsaturated acyl-[acyl-carrier protein] + Malonyl-[acyl-carrier protein] <=> Ultra-long-chain di-unsaturated 3-oxo-fatty acyl-[acyl-carrier protein]. Ultra-long-chain di-unsaturated acyl-[acyl-carrier protein] + Malonyl-[acyl-carrier protein] <=> Ultra-long-chain di-unsaturated 3-oxo-fatty acyl-[acyl-carrier protein] + CO2 + Acyl-carrier protein (R13270, EC 2.3.1.294). Catalysed by meromycolic acid 3-oxoacyl-[acyl-carrier protein] synthase II: MPOR_39300.
17. Ultra-long-chain di-unsaturated 3-oxo-fatty acyl-[acyl-carrier protein] <=> Ultra-long-chain di-unsaturated (3R)-3-hydroxyacyl-[acyl-carrier protein]. Ultra-long-chain di-unsaturated (3R)-3-hydroxyacyl-[acyl-carrier protein] + NADP+ <=> Ultra-long-chain di-unsaturated 3-oxo-fatty acyl-[acyl-carrier protein] + NADPH + H+ (R13271, EC 1.1.1.-). Catalysed by meromycolic acid 3-oxoacyl-[acyl-carrier protein] reductase: fabG_2.
18. Ultra-long-chain di-unsaturated (3R)-3-hydroxyacyl-[acyl-carrier protein] <=> Ultra-long-chain di-unsaturated trans-2-enoyl-[acyl-carrier protein]. Ultra-long-chain di-unsaturated (3R)-3-hydroxyacyl-[acyl-carrier protein] <=> Ultra-long-chain di-unsaturated trans-2-enoyl-[acyl-carrier protein] + H2O (R13272, EC 4.2.1.-). Catalysed by meromycolic acid (3R)-3-hydroxyacyl-[acyl-carrier protein] dehydratase HadB: hadB; meromycolic acid (3R)-3-hydroxyacyl-[acyl-carrier protein] dehydratase HadC: MPOR_15080; meromycolic acid (3R)-3-hydroxyacyl-[acyl-carrier protein] dehydratase HadD: MPOR_11860.
19. Ultra-long-chain di-unsaturated trans-2-enoyl-[acyl-carrier protein] <=> Ultra-long-chain di-unsaturated acyl-[acyl-carrier protein]. Ultra-long-chain di-unsaturated acyl-[acyl-carrier protein] + NAD+ <=> Ultra-long-chain di-unsaturated trans-2-enoyl-[acyl-carrier protein] + NADH + H+ (R13273, EC 1.3.1.118). Catalysed by meromycolic acid enoyl-[acyl-carrier protein] reductase: inhA.

Reductive citrate cycle (Arnon-Buchanan cycle) (module M00173, partly present)
1. Acetyl-CoA <=> Pyruvate. Reaction R01196 (MPOR_41210, orB), as in the alternative to steps 1-3 of module M00307.
2. Pyruvate <=> Phosphoenolpyruvate. ATP + Pyruvate + H2O <=> AMP + Phosphoenolpyruvate + Orthophosphate (R00199, EC 2.7.9.2). Catalysed by pyruvate, water dikinase: MPOR_21740.
3. Phosphoenolpyruvate <=> Oxaloacetate. Orthophosphate + Oxaloacetate <=> H2O + Phosphoenolpyruvate + CO2 (R00345, EC 4.1.1.31). Catalysed by phosphoenolpyruvate carboxylase: ppc (MPOR_30270).
- Alternative to steps 2-3: Pyruvate <=> Oxaloacetate. ATP + Pyruvate + HCO3- <=> ADP + Orthophosphate + Oxaloacetate (R00344, EC 6.4.1.1). Catalysed by pyruvate carboxylase: pyc (MPOR_24970).
4. Oxaloacetate <=> (S)-Malate. Reaction R00342 (mdh), as in step 10 of module M00009.
5. (S)-Malate <=> Fumarate. Reaction R01082 (fumC), as in step 9 of module M00009.
6. Fumarate <=> Succinate. Reaction R02164 (sdhA_1, sdhA_2, MPOR_08200, sdhB, sdhC, MPOR_18360), as in step 8 of module M00009.
7. Succinate <=> Succinyl-CoA. Reaction R00405 (sucD, sucC), as in step 7 of module M00009.
8. Succinyl-CoA <=> 2-Oxoglutarate. Reaction R01197 (MPOR_41210, orB), as in the alternative to steps 4-5 of module M00009.
9. 2-Oxoglutarate <=> Isocitrate. Reaction R00267 (MPOR_32780), as in step 3 of module M00009.
10. Isocitrate <=> cis-Aconitate. Reaction R01900 (acnA, MPOR_35190), as in step 2 of module M00009.
11. cis-Aconitate <=> Citrate. Reaction R01325 (acnA, MPOR_35190), as in step 2 of module M00009.
12. Citrate <=> (3S)-Citryl-CoA. Reaction R01322. No gene is listed for this step.
13. (3S)-Citryl-CoA <=> Oxaloacetate + Acetyl-CoA. Reaction R00354. No gene is listed for this step.

Cobalamin biosynthesis, aerobic, uroporphyrinogen III => precorrin 2 => cobyrinate a,c-diamide (module M00925, partly present)
1. Uroporphyrinogen III <=> Precorrin 2. Reaction R03194 (cobA, hemD), as in step 6 of module M00846.
2. Precorrin 2 <=> Precorrin 3A. S-Adenosyl-L-methionine + Precorrin 2 <=> S-Adenosyl-L-homocysteine + Precorrin 3A + H+ (R03948, EC 2.1.1.130). Catalysed by precorrin-2 C20-methyltransferase / precorrin-3B C17-methyltransferase: MPOR_17130.
3. Precorrin 3A <=> Precorrin 3B. Precorrin 3A + Oxygen + NADH + H+ <=> Precorrin 3B + NAD+ + H2O (R05217, EC 1.14.13.83). Catalysed by precorrin-3B synthase: cobG (MPOR_36030).
4. Precorrin 3B <=> Precorrin 4. S-Adenosyl-L-methionine + Precorrin 3B <=> S-Adenosyl-L-homocysteine + Precorrin 4 (R05180, EC 2.1.1.131). Catalysed by precorrin-2 C20-methyltransferase / precorrin-3B C17-methyltransferase: MPOR_17130.
5. Precorrin 4 <=> Precorrin 5. S-Adenosyl-L-methionine + Precorrin 4 <=> S-Adenosyl-L-homocysteine + Precorrin 5 (R05181, EC 2.1.1.133). Catalysed by precorrin-4/cobalt-precorrin-4 C11-methyltransferase: cobM (MPOR_08780).
6. Precorrin 5 <=> Precorrin 6X. Precorrin 6X + Acetate + S-Adenosyl-L-homocysteine <=> Precorrin 5 + S-Adenosyl-L-methionine + H2O (R05219, EC 2.1.1.152). Catalysed by precorrin-6A synthase: MPOR_08720.
7. Precorrin 6X <=> Precorrin 6Y. Precorrin 6Y + NADP+ <=> Precorrin 6X + NADPH + H+ (R05150, EC 1.3.1.54). Catalysed by precorrin-6A/cobalt-precorrin-6A reductase: cobK (MPOR_08740).
8. Precorrin 6Y <=> Precorrin 8X. 2 S-Adenosyl-L-methionine + Precorrin 6Y <=> 2 S-Adenosyl-L-homocysteine + Precorrin 8X + CO2 (R05149, EC 2.1.1.132). Catalysed by precorrin-6B C5,15-methyltransferase / cobalt-precorrin-6B C5,C15-methyltransferase: cobL (MPOR_36070).
9. Precorrin 8X <=> Hydrogenobyrinate (R05177, EC 5.4.99.61). Catalysed by precorrin-8X/cobalt-precorrin-8 methylmutase: cobH (MPOR_36040).
10. Hydrogenobyrinate <=> Hydrogenobyrinate a,c diamide. Hydrogenobyrinate + 2 L-Glutamine + 2 ATP + 2 H2O <=> Hydrogenobyrinate a,c diamide + 2 Orthophosphate + 2 L-Glutamate + 2 ADP (R05224, EC 6.3.5.9). Catalysed by cobyrinic acid a,c-diamide synthase: cobB_1 (MPOR_26290).
11. Hydrogenobyrinate a,c diamide <=> Cob(II)yrinate a,c diamide. Hydrogenobyrinate a,c diamide + Cobalt ion + ATP + H2O <=> Cob(II)yrinate a,c diamide + Orthophosphate + ADP + H+ (R05227, EC 6.6.1.2). Catalysed by cobaltochelatase CobN: cobN (MPOR_36020).

Heme biosynthesis, plants and bacteria, glutamate => heme (module M00121, partly present)
1. L-Glutamate <=> L-Glutamyl-tRNA(Glu). tRNA(Glu) + L-Glutamate + ATP <=> L-Glutamyl-tRNA(Glu) + Diphosphate + AMP (R05578, EC 6.1.1.17). Catalysed by glutamyl-tRNA synthetase: gltX_1 (MPOR_01790), gltX_2 (MPOR_24670).
2. L-Glutamyl-tRNA(Glu) <=> (S)-4-Amino-5-oxopentanoate. Reaction R04109 (hemA), as in step 1 of module M00926.
3. (S)-4-Amino-5-oxopentanoate <=> 5-Aminolevulinate. Reaction R02272 (hemL), as in step 2 of module M00926.
4. 5-Aminolevulinate <=> Porphobilinogen. Reaction R00036 (hemB), as in step 3 of module M00926.
5. Porphobilinogen <=> Hydroxymethylbilane. Reaction R00084 (hemC), as in step 4 of module M00926.
6. Hydroxymethylbilane <=> Uroporphyrinogen III. Reaction R03165 (MPOR_08320, hemD), as in step 5 of module M00926.
7. Uroporphyrinogen III <=> Coproporphyrinogen III. Reaction R03197 (hemE), as in step 6 of module M00926.
8. Coproporphyrinogen III <=> Protoporphyrinogen IX. Reaction R03220 or R06895. No gene is listed for this step.
9. Protoporphyrinogen IX <=> Protoporphyrin. Protoporphyrinogen IX + 3 Oxygen <=> Protoporphyrin + 3 Hydrogen peroxide (R03222, EC 1.3.3.4). Catalysed by protoporphyrinogen/coproporphyrinogen III oxidase: hemG_2. Alternatively: Protoporphyrinogen IX + 3 Quinone <=> Protoporphyrin + 3 Hydroquinone (R09489, EC 1.3.5.3). Catalysed by menaquinone-dependent protoporphyrinogen oxidase: hemG_1 (MPOR_21640).
10. Protoporphyrin <=> Heme. Protoporphyrin + Fe2+ <=> Heme + 2 H+ (R00310, EC 4.98.1.1). Catalysed by protoporphyrin/coproporphyrin ferrochelatase: hemH.

Riboflavin biosynthesis, plants and bacteria, GTP => riboflavin/FMN/FAD (module M00125, partly present)
1. GTP <=> 2,5-Diamino-6-(5-phospho-D-ribosylamino)pyrimidin-4(3H)-one. GTP + 4 H2O <=> Formate + 2,5-Diamino-6-(5-phospho-D-ribosylamino)pyrimidin-4(3H)-one + 2 Orthophosphate (R00425, EC 3.5.4.25). Catalysed by 3,4-dihydroxy 2-butanone 4-phosphate synthase / GTP cyclohydrolase II: ribBA (MPOR_30140).
2. 2,5-Diamino-6-(5-phospho-D-ribosylamino)pyrimidin-4(3H)-one <=> 5-Amino-6-(5'-phosphoribosylamino)uracil. 2,5-Diamino-6-(5-phospho-D-ribosylamino)pyrimidin-4(3H)-one + H2O <=> 5-Amino-6-(5'-phosphoribosylamino)uracil + Ammonia (R03459, EC 3.5.4.26). Catalysed by diaminohydroxyphosphoribosylaminopyrimidine deaminase / 5-amino-6-(5-phosphoribosylamino)uracil reductase: ribD (MPOR_30090).
3. 5-Amino-6-(5'-phosphoribosylamino)uracil <=> 5-Amino-6-(5'-phospho-D-ribitylamino)uracil. 5-Amino-6-(5'-phospho-D-ribitylamino)uracil + NADP+ <=> 5-Amino-6-(5'-phosphoribosylamino)uracil + NADPH + H+ (R03458, EC 1.1.1.193). Catalysed by diaminohydroxyphosphoribosylaminopyrimidine deaminase / 5-amino-6-(5-phosphoribosylamino)uracil reductase: ribD.
4. 5-Amino-6-(5'-phospho-D-ribitylamino)uracil <=> 5-Amino-6-(1-D-ribitylamino)uracil. Reaction R07280. No gene is listed for this step.
5. New starting compound: D-Ribulose 5-phosphate <=> L-3,4-Dihydroxybutan-2-one 4-phosphate. D-Ribulose 5-phosphate <=> L-3,4-Dihydroxybutan-2-one 4-phosphate + Formate (R07281, EC 4.1.99.12). Catalysed by 3,4-dihydroxy 2-butanone 4-phosphate synthase / GTP cyclohydrolase II: ribBA.
6. 5-Amino-6-(1-D-ribitylamino)uracil + L-3,4-Dihydroxybutan-2-one 4-phosphate <=> 6,7-Dimethyl-8-(D-ribityl)lumazine. 5-Amino-6-(1-D-ribitylamino)uracil + L-3,4-Dihydroxybutan-2-one 4-phosphate <=> 6,7-Dimethyl-8-(D-ribityl)lumazine + 2 H2O + Orthophosphate (R04457, EC 2.5.1.78). Catalysed by 6,7-dimethyl-8-ribityllumazine synthase: ribH (MPOR_30150).
7. 6,7-Dimethyl-8-(D-ribityl)lumazine <=> Riboflavin. 2 6,7-Dimethyl-8-(D-ribityl)lumazine <=> Riboflavin + 5-Amino-6-(1-D-ribitylamino)uracil (R00066, EC 2.5.1.9). Catalysed by riboflavin synthase: MPOR_30130.
8. Riboflavin <=> FMN. ATP + Riboflavin <=> ADP + FMN (R00549, EC 2.7.1.26). Catalysed by riboflavin kinase / FMN adenylyltransferase: ribF (MPOR_26620).
9. FMN <=> FAD. ATP + FMN <=> Diphosphate + FAD (R00161, EC 2.7.7.2). Catalysed by riboflavin kinase / FMN adenylyltransferase: ribF.

Leucine degradation, leucine => acetoacetate + acetyl-CoA (module M00036, partly present)
1. L-Leucine <=> 4-Methyl-2-oxopentanoate. L-Leucine + 2-Oxoglutarate <=> 4-Methyl-2-oxopentanoate + L-Glutamate (R01090, EC 2.6.1.42). Catalysed by branched-chain amino acid aminotransferase: ilvE_1, ilvE_2, MPOR_45790.
2. 4-Methyl-2-oxopentanoate + Enzyme N6-(lipoyl)lysine => [Dihydrolipoyllysine-residue (2-methylpropanoyl)transferase] S-(3-methylbutanoyl)dihydrolipoyllysine. 4-Methyl-2-oxopentanoate + Thiamin diphosphate <=> 3-Methyl-1-hydroxybutyl-ThPP + CO2 (R07601, EC 1.2.4.4). Catalysed by 2-oxoisovalerate dehydrogenase E1 component: MPOR_27910. Then: 3-Methyl-1-hydroxybutyl-ThPP + Enzyme N6-(lipoyl)lysine <=> [Dihydrolipoyllysine-residue (2-methylpropanoyl)transferase] S-(3-methylbutanoyl)dihydrolipoyllysine + Thiamin diphosphate (R07602, EC 1.2.4.4). Catalysed by 2-oxoisovalerate dehydrogenase E1 component: MPOR_27910.
3. [Dihydrolipoyllysine-residue (2-methylpropanoyl)transferase] S-(3-methylbutanoyl)dihydrolipoyllysine <=> 3-Methylbutanoyl-CoA + Enzyme N6-(dihydrolipoyl)lysine. Reaction R04097. No gene is listed for this step.
4. Enzyme N6-(dihydrolipoyl)lysine <=> Enzyme N6-(lipoyl)lysine. Reaction R07618 (lpdA), as in step 6 of module M00009.
5. From the product of step 3: 3-Methylbutanoyl-CoA <=> 3-Methylcrotonyl-CoA. 3-Methylbutanoyl-CoA + FAD <=> 3-Methylcrotonyl-CoA + FADH2 (R04095, EC 1.3.8.7). Catalysed by acyl-CoA dehydrogenase: MPOR_03270, MPOR_06840, MPOR_08180, MPOR_22170, MPOR_22280, MPOR_28710, MPOR_37750, MPOR_37810, MPOR_40760, MPOR_43050, MPOR_43100, MPOR_43140, MPOR_49840.
6. 3-Methylcrotonyl-CoA <=> 3-Methylglutaconyl-CoA. ATP + 3-Methylcrotonyl-CoA + HCO3- <=> ADP + Orthophosphate + 3-Methylglutaconyl-CoA (R04138, EC 6.4.1.4). Catalysed by 3-methylcrotonyl-CoA carboxylase alpha subunit: MPOR_42240; 3-methylcrotonyl-CoA carboxylase beta subunit: MPOR_42250.
7. 3-Methylglutaconyl-CoA <=> (S)-3-Hydroxy-3-methylglutaryl-CoA. (S)-3-Hydroxy-3-methylglutaryl-CoA <=> 3-Methylglutaconyl-CoA + H2O (R02085, EC 4.2.1.18). Catalysed by methylglutaconyl-CoA hydratase: MPOR_23520.
8. (S)-3-Hydroxy-3-methylglutaryl-CoA <=> Acetoacetate. (S)-3-Hydroxy-3-methylglutaryl-CoA <=> Acetyl-CoA + Acetoacetate (R01360, EC 4.1.3.4). Catalysed by hydroxymethylglutaryl-CoA lyase: MPOR_22190.

Menaquinone biosynthesis, chorismate (+ polyprenyl-PP) => menaquinol (module M00116, partly present)
1. Chorismate <=> Isochorismate (R01717, EC 5.4.4.2). Catalysed by isochorismate synthase: MPOR_20780.
2. Isochorismate <=> 2-Succinyl-5-enolpyruvyl-6-hydroxy-3-cyclohexene-1-carboxylate. Isochorismate + 2-Oxoglutarate <=> 2-Succinyl-5-enolpyruvyl-6-hydroxy-3-cyclohexene-1-carboxylate + CO2 (R08165, EC 2.2.1.9). Catalysed by 2-succinyl-5-enolpyruvyl-6-hydroxy-3-cyclohexene-1-carboxylate synthase: menD (MPOR_12750).
3. 2-Succinyl-5-enolpyruvyl-6-hydroxy-3-cyclohexene-1-carboxylate <=> (1R,6R)-6-Hydroxy-2-succinylcyclohexa-2,4-diene-1-carboxylate. Reaction R08166. No gene is listed for this step.
4. (1R,6R)-6-Hydroxy-2-succinylcyclohexa-2,4-diene-1-carboxylate <=> 2-Succinylbenzoate. 2-Succinylbenzoate + H2O <=> (1R,6R)-6-Hydroxy-2-succinylcyclohexa-2,4-diene-1-carboxylate (R04031, EC 4.2.1.113). Catalysed by o-succinylbenzoate synthase: menC_1 (MPOR_12710), menC_2 (MPOR_34800).
5. 2-Succinylbenzoate <=> 2-Succinylbenzoyl-CoA. ATP + 2-Succinylbenzoate + CoA <=> AMP + Diphosphate + 2-Succinylbenzoyl-CoA (R04030, EC 6.2.1.26). Catalysed by o-succinylbenzoate---CoA ligase: MPOR_12360.
6. 2-Succinylbenzoyl-CoA <=> 1,4-Dihydroxy-2-naphthoyl-CoA. 2-Succinylbenzoyl-CoA <=> 1,4-Dihydroxy-2-naphthoyl-CoA + H2O (R07263, EC 4.1.3.36). Catalysed by naphthoate synthase: menB (MPOR_12410).
7. 1,4-Dihydroxy-2-naphthoyl-CoA <=> 1,4-Dihydroxy-2-naphthoate. 1,4-Dihydroxy-2-naphthoyl-CoA + H2O <=> 1,4-Dihydroxy-2-naphthoate + CoA (R07262, EC 3.1.2.28). Catalysed by 1,4-dihydroxy-2-naphthoyl-CoA hydrolase: MPOR_33760.
